# Biosynthesis of cofactors - Leptolyngbya sp. PCC 7376 (part 2 of 2)
KEGG pathway lep01240
Organism: Leptolyngbya sp. PCC 7376 (Prokaryotes > Bacteria > Cyanobacteriota > Picosynechococcus)
Derived from the reference map by orthology, which does not show that the pathway is active here.

Pimeloyl-ACP biosynthesis, BioC-BioH pathway, malonyl-ACP => pimeloyl-ACP (module M00572, partly present):
3. 3-Ketoglutaryl-[acp] methyl ester => 3-Hydroxyglutaryl-[acp] methyl ester. 3-Ketoglutaryl-[acp] methyl ester + NADPH + H+ <=> 3-Hydroxyglutaryl-[acp] methyl ester + NADP+ (R10116, EC 1.1.1.100). Catalysed by 3-oxoacyl-[acyl-carrier protein] reductase: Lepto7376_0145, Lepto7376_3941.
4. 3-Hydroxyglutaryl-[acp] methyl ester => Enoylglutaryl-[acp] methyl ester. 3-Hydroxyglutaryl-[acp] methyl ester <=> Enoylglutaryl-[acp] methyl ester + H2O (R10117, EC 4.2.1.59). Catalysed by 3-hydroxyacyl-[acyl-carrier-protein] dehydratase: Lepto7376_1243.
5. Enoylglutaryl-[acp] methyl ester => Glutaryl-[acp] methyl ester. Enoylglutaryl-[acp] methyl ester + NADPH + H+ <=> Glutaryl-[acp] methyl ester + NADP+ (R10118, EC 1.3.1.10). Catalysed by enoyl-[acyl-carrier protein] reductase I: Lepto7376_0671.
6. Glutaryl-[acp] methyl ester => 3-Ketopimeloyl-[acp] methyl ester. Glutaryl-[acp] methyl ester + Malonyl-[acyl-carrier protein] <=> 3-Ketopimeloyl-[acp] methyl ester + CO2 + Acyl-carrier protein (R10119, EC 2.3.1.179). Catalysed by 3-oxoacyl-[acyl-carrier-protein] synthase II: Lepto7376_4272, Lepto7376_4440.
7. 3-Ketopimeloyl-[acp] methyl ester => 3-Hydroxypimeloyl-[acp] methyl ester. 3-Ketopimeloyl-[acp] methyl ester + NADPH + H+ <=> 3-Hydroxypimeloyl-[acp] methyl ester + NADP+ (R10120, EC 1.1.1.100). Catalysed by 3-oxoacyl-[acyl-carrier protein] reductase: Lepto7376_0145, Lepto7376_3941.
8. 3-Hydroxypimeloyl-[acp] methyl ester => Enoylpimeloyl-[acp] methyl ester. 3-Hydroxypimeloyl-[acp] methyl ester <=> Enoylpimeloyl-[acp] methyl ester + H2O (R10121, EC 4.2.1.59). Catalysed by 3-hydroxyacyl-[acyl-carrier-protein] dehydratase: Lepto7376_1243.
9. Enoylpimeloyl-[acp] methyl ester => Pimeloyl-[acyl-carrier protein] methyl ester. Enoylpimeloyl-[acp] methyl ester + NADPH + H+ <=> Pimeloyl-[acyl-carrier protein] methyl ester + NADP+ (R10122, EC 1.3.1.10). Catalysed by enoyl-[acyl-carrier protein] reductase I: Lepto7376_0671.
10. Pimeloyl-[acyl-carrier protein] methyl ester => Pimeloyl-[acyl-carrier protein]. Reaction R09725. No gene is listed for this step.

De novo pyrimidine biosynthesis, glutamine (+ PRPP) => UMP (module M00051, partly present):
1. L-Glutamine => Carbamoyl phosphate. 2 ATP + L-Glutamine + HCO3- + H2O <=> 2 ADP + Orthophosphate + L-Glutamate + Carbamoyl phosphate (R00575, EC 6.3.5.5). Catalysed by carbamoyl-phosphate synthase large subunit: Lepto7376_4186; carbamoyl-phosphate synthase small subunit: Lepto7376_4570.
2. Carbamoyl phosphate => N-Carbamoyl-L-aspartate. Carbamoyl phosphate + L-Aspartate <=> Orthophosphate + N-Carbamoyl-L-aspartate (R01397, EC 2.1.3.2). Catalysed by aspartate carbamoyltransferase catalytic subunit: Lepto7376_4173.
3. N-Carbamoyl-L-aspartate => (S)-Dihydroorotate. (S)-Dihydroorotate + H2O <=> N-Carbamoyl-L-aspartate (R01993, EC 3.5.2.3). Catalysed by dihydroorotase: Lepto7376_0317, Lepto7376_2423.
4. (S)-Dihydroorotate => Orotate. (S)-Dihydroorotate + Quinone <=> Orotate + Hydroquinone (R01868, EC 1.3.5.2). Catalysed by dihydroorotate dehydrogenase: Lepto7376_2489.
5. Orotate + 5-Phospho-alpha-D-ribose 1-diphosphate => Orotidine 5'-phosphate. Orotidine 5'-phosphate + Diphosphate <=> Orotate + 5-Phospho-alpha-D-ribose 1-diphosphate (R01870, EC 2.4.2.10). Catalysed by orotate phosphoribosyltransferase: Lepto7376_0129; uridine monophosphate synthetase: Lepto7376_2213.
6. Orotidine 5'-phosphate => UMP. Orotidine 5'-phosphate <=> UMP + CO2 (R00965, EC 4.1.1.23). Catalysed by orotidine-5'-phosphate decarboxylase: Lepto7376_1923; uridine monophosphate synthetase: Lepto7376_2213.

Thiamine biosynthesis, prokaryotes, AIR (+ DXP/tyrosine) => TMP/TPP (module M00127, partly present):
1. Sulfur-carrier protein => Adenylyl-[sulfur-carrier protein]. Reaction R07459. No gene is listed for this step.
2. Adenylyl-[sulfur-carrier protein] => Thiocarboxy-[sulfur-carrier protein]. Reaction R07461. No gene is listed for this step.
3. New starting compound: L-Tyrosine => Iminoglycine. Reaction R10246. No gene is listed for this step.
4. 1-Deoxy-D-xylulose 5-phosphate + Iminoglycine + Thiocarboxy-[sulfur-carrier protein] => 2-[(2R,5Z)-2-Carboxy-4-methylthiazol-5(2H)-ylidene]ethyl phosphate. 1-Deoxy-D-xylulose 5-phosphate + Iminoglycine + Thiocarboxy-[sulfur-carrier protein] <=> 2-[(2R,5Z)-2-Carboxy-4-methylthiazol-5(2H)-ylidene]ethyl phosphate + Sulfur-carrier protein + 2 H2O (R10247, EC 2.8.1.10). Catalysed by thiazole synthase: Lepto7376_3403.
5. 2-[(2R,5Z)-2-Carboxy-4-methylthiazol-5(2H)-ylidene]ethyl phosphate => 2-(2-Carboxy-4-methylthiazol-5-yl)ethyl phosphate. Reaction R09977. No gene is listed for this step.
6. New starting compound: Aminoimidazole ribotide => 4-Amino-2-methyl-5-(phosphooxymethyl)pyrimidine. Aminoimidazole ribotide + S-Adenosyl-L-methionine <=> 4-Amino-2-methyl-5-(phosphooxymethyl)pyrimidine + 5'-Deoxyadenosine + L-Methionine + Formate + CO (R03472, EC 4.1.99.17). Catalysed by phosphomethylpyrimidine synthase: Lepto7376_3146.
7. 4-Amino-2-methyl-5-(phosphooxymethyl)pyrimidine => 4-Amino-5-hydroxymethyl-2-methylpyrimidine diphosphate. ATP + 4-Amino-2-methyl-5-(phosphooxymethyl)pyrimidine <=> ADP + 4-Amino-5-hydroxymethyl-2-methylpyrimidine diphosphate (R04509, EC 2.7.4.7). Catalysed by hydroxymethylpyrimidine/phosphomethylpyrimidine kinase: Lepto7376_0602.
8. 4-Amino-5-hydroxymethyl-2-methylpyrimidine diphosphate + 2-(2-Carboxy-4-methylthiazol-5-yl)ethyl phosphate => Thiamin monophosphate. 4-Amino-5-hydroxymethyl-2-methylpyrimidine diphosphate + 2-(2-Carboxy-4-methylthiazol-5-yl)ethyl phosphate <=> Thiamin monophosphate + Diphosphate + CO2 (R10712, EC 2.5.1.3). Catalysed by thiamine-phosphate pyrophosphorylase: Lepto7376_3226.
9. Thiamin monophosphate => Thiamin diphosphate. ATP + Thiamin monophosphate <=> ADP + Thiamin diphosphate (R00617, EC 2.7.4.16). Catalysed by thiamine-monophosphate kinase: Lepto7376_3299.

C1-unit interconversion, prokaryotes (module M00140, partly present):
1. Tetrahydrofolate => 5,10-Methylenetetrahydrofolate. 5,10-Methylenetetrahydrofolate + Glycine + H2O <=> Tetrahydrofolate + L-Serine (R00945, EC 2.1.2.1). Catalysed by glycine hydroxymethyltransferase: Lepto7376_3353.
2. 5,10-Methylenetetrahydrofolate <=> 5,10-Methenyltetrahydrofolate. 5,10-Methylenetetrahydrofolate + NADP+ <=> 5,10-Methenyltetrahydrofolate + NADPH (R01220, EC 1.5.1.5). Catalysed by methylenetetrahydrofolate dehydrogenase (NADP+) / methenyltetrahydrofolate cyclohydrolase: Lepto7376_1268.
3. 5,10-Methenyltetrahydrofolate <=> 10-Formyltetrahydrofolate. 5,10-Methenyltetrahydrofolate + H2O <=> 10-Formyltetrahydrofolate + H+ (R01655, EC 3.5.4.9). Catalysed by methylenetetrahydrofolate dehydrogenase (NADP+) / methenyltetrahydrofolate cyclohydrolase: Lepto7376_1268.
4. 10-Formyltetrahydrofolate => Tetrahydrofolate. Reaction R00943. No gene is listed for this step.

Further reactions:
- Uroporphyrinogen III => Precorrin 2. 2 S-Adenosyl-L-methionine + Uroporphyrinogen III <=> 2 S-Adenosyl-L-homocysteine + Precorrin 2 (R03194, EC 2.1.1.107). Catalysed by uroporphyrin-III C-methyltransferase: Lepto7376_1707; uroporphyrinogen III methyltransferase / synthase: Lepto7376_2538.
- Cobalt-dihydro-precorrin 6 => Cobalt-precorrin 7. Cobalt-dihydro-precorrin 6 + S-Adenosyl-L-methionine <=> Cobalt-precorrin 7 + S-Adenosyl-L-homocysteine + CO2 (R07774, EC 2.1.1.196). Catalysed by cobalt-precorrin-6B (C15)-methyltransferase: Lepto7376_1171.
- Cobalt-precorrin 8 <=> Cobyrinate (R05814, EC 5.4.99.60). Catalysed by precorrin-8X/cobalt-precorrin-8 methylmutase: Lepto7376_2851.
- Precorrin 8X <=> Hydrogenobyrinate (R05177, EC 5.4.99.61). Catalysed by precorrin-8X/cobalt-precorrin-8 methylmutase: Lepto7376_2851.
- Chorismate <=> 4-Hydroxybenzoate. 4-Hydroxybenzoate + Pyruvate <=> Chorismate (R01302, EC 4.1.3.40). Catalysed by chorismate lyase: Lepto7376_4263.
- 4-Hydroxybenzoate + all-trans-Polyprenyl diphosphate => 4-Hydroxy-3-polyprenylbenzoate. all-trans-Polyprenyl diphosphate + 4-Hydroxybenzoate <=> 4-Hydroxy-3-polyprenylbenzoate + Diphosphate (R05000, EC 2.5.1.39). Catalysed by 4-hydroxybenzoate polyprenyltransferase: Lepto7376_4428.
- Adenosyl cobyrinate a,c diamide => Adenosyl cobyrinate hexaamide. Adenosyl cobyrinate a,c diamide + 4 L-Glutamine + 4 ATP + 4 H2O <=> Adenosyl cobyrinate hexaamide + 4 L-Glutamate + 4 Orthophosphate + 4 ADP (R05225, EC 6.3.5.10). Catalysed by adenosylcobyric acid synthase: Lepto7376_2823.
- Adenosyl cobinamide => Adenosyl cobinamide phosphate. Adenosyl cobinamide + ATP <=> Adenosyl cobinamide phosphate + ADP (R05221, EC 2.7.1.156). Catalysed by adenosylcobinamide kinase / adenosylcobinamide-phosphate guanylyltransferase: Lepto7376_4343.
- Adenosyl cobinamide => Adenosyl cobinamide phosphate. Adenosyl cobinamide + GTP <=> Adenosyl cobinamide phosphate + GDP (R06558, EC 2.7.1.156). Catalysed by adenosylcobinamide kinase / adenosylcobinamide-phosphate guanylyltransferase: Lepto7376_4343.
- Adenosyl cobinamide phosphate => Adenosine-GDP-cobinamide. Adenosyl cobinamide phosphate + GTP <=> Adenosine-GDP-cobinamide + Diphosphate (R05222, EC 2.7.7.62). Catalysed by adenosylcobinamide kinase / adenosylcobinamide-phosphate guanylyltransferase: Lepto7376_4343.
- Adenosine-GDP-cobinamide + alpha-Ribazole => Cobamide coenzyme. Cobamide coenzyme + GMP <=> Adenosine-GDP-cobinamide + alpha-Ribazole (R05223, EC 2.7.8.26). Catalysed by adenosylcobinamide-GDP ribazoletransferase: Lepto7376_1487.
- Coproporphyrin III => Fe-coproporphyrin III. Fe-coproporphyrin III + 2 H+ <=> Coproporphyrin III + Fe2+ (R11329, EC 4.99.1.9). Catalysed by protoporphyrin/coproporphyrin ferrochelatase: Lepto7376_3528.
- D-Fructose 6-phosphate => D-Mannose 6-phosphate. D-Mannose 6-phosphate <=> D-Fructose 6-phosphate (R00772, EC 5.3.1.8). Catalysed by mannose-6-phosphate isomerase: Lepto7376_1743, Lepto7376_2428.
- D-Mannose 1-phosphate => GDP-mannose. GTP + D-Mannose 1-phosphate <=> Diphosphate + GDP-mannose (R00885, EC 2.7.7.13). Catalysed by mannose-1-phosphate guanylyltransferase: Lepto7376_0345.
- 7,8-Dihydroneopterin => 6-(Hydroxymethyl)-7,8-dihydropterin. 7,8-Dihydroneopterin <=> Glycolaldehyde + 6-(Hydroxymethyl)-7,8-dihydropterin (R03504, EC 4.1.2.25). Catalysed by 7,8-dihydroneopterin aldolase/epimerase/oxygenase: Lepto7376_2630.
- 6-(Hydroxymethyl)-7,8-dihydropterin => Dihydropteroate. 6-(Hydroxymethyl)-7,8-dihydropterin + 4-Aminobenzoate <=> Dihydropteroate + H2O (R03066, EC 2.5.1.15). Catalysed by dihydropteroate synthase: Lepto7376_0049.
- 6-Hydroxymethyl-7,8-dihydropterin diphosphate => Dihydropteroate. 6-Hydroxymethyl-7,8-dihydropterin diphosphate + 4-Aminobenzoate <=> Diphosphate + Dihydropteroate (R03067, EC 2.5.1.15). Catalysed by dihydropteroate synthase: Lepto7376_0049.
- Dihydropteroate => Dihydrofolate. ATP + Dihydropteroate + L-Glutamate <=> ADP + Orthophosphate + Dihydrofolate (R02237, EC 6.3.2.12, 6.3.2.17). Catalysed by dihydrofolate synthase / folylpolyglutamate synthase: Lepto7376_2761.
- UDP-glucose => UDP-glucuronate. UDP-glucose + H2O + 2 NAD+ <=> UDP-glucuronate + 2 NADH + 2 H+ (R00286, EC 1.1.1.22). Catalysed by UDPglucose 6-dehydrogenase: Lepto7376_1940.
- 3-Amino-2-oxopropyl phosphate => Pyridoxine phosphate. 3-Amino-2-oxopropyl phosphate + 1-Deoxy-D-xylulose 5-phosphate <=> Pyridoxine phosphate + Orthophosphate + 2 H2O (R05838, EC 2.6.99.2). Catalysed by pyridoxine 5-phosphate synthase: Lepto7376_4506.
- Pyridoxine phosphate => Pyridoxal phosphate. Pyridoxine phosphate + Oxygen <=> Hydrogen peroxide + Pyridoxal phosphate (R00278, EC 1.4.3.5). Catalysed by pyridoxamine 5'-phosphate oxidase: Lepto7376_1238, Lepto7376_2614.
- 5-Amino-6-(1-D-ribitylamino)uracil => 5-Amino-5-(4-hydroxybenzyl)-6-(D-ribitylimino)-5,6-dihydrouracil. 5-Amino-6-(1-D-ribitylamino)uracil + L-Tyrosine + S-Adenosyl-L-methionine <=> 5-Amino-5-(4-hydroxybenzyl)-6-(D-ribitylimino)-5,6-dihydrouracil + Iminoglycine + L-Methionine + 5'-Deoxyadenosine (R12161, EC 2.5.1.147). Catalysed by 5-amino-6-(D-ribitylamino)uracil---L-tyrosine 4-hydroxyphenyl transferase: Lepto7376_2105.
- 5-Amino-5-(4-hydroxybenzyl)-6-(D-ribitylimino)-5,6-dihydrouracil => 7,8-Didemethyl-8-hydroxy-5-deazariboflavin. 5-Amino-5-(4-hydroxybenzyl)-6-(D-ribitylimino)-5,6-dihydrouracil + S-Adenosyl-L-methionine <=> 7,8-Didemethyl-8-hydroxy-5-deazariboflavin + Ammonia + L-Methionine + 5'-Deoxyadenosine (R12162, EC 4.3.1.32). Catalysed by 7,8-didemethyl-8-hydroxy-5-deazariboflavin synthase: Lepto7376_3249.
- 7,8-Diaminononanoate => Dethiobiotin. ATP + 7,8-Diaminononanoate + CO2 <=> ADP + Orthophosphate + Dethiobiotin (R03182, EC 6.3.3.3). Catalysed by dethiobiotin synthetase: Lepto7376_0025.
- (2R)-O-Phospho-3-sulfolactate => (2R)-3-Sulfolactate. (2R)-O-Phospho-3-sulfolactate + H2O <=> (2R)-3-Sulfolactate + Orthophosphate (R05789, EC 3.1.3.71). Catalysed by 2-phosphosulfolactate phosphatase: Lepto7376_1806.
- gamma-L-Glutamyl-L-cysteine => Glutathione. ATP + gamma-L-Glutamyl-L-cysteine + Glycine <=> ADP + Orthophosphate + Glutathione (R00497, EC 6.3.2.3). Catalysed by glutathione synthase: Lepto7376_3332.
- 2-Methyl-6-solanyl-1,4-benzoquinol => Plastoquinol-9. S-Adenosyl-L-methionine + 2-Methyl-6-solanyl-1,4-benzoquinol <=> S-Adenosyl-L-homocysteine + Plastoquinol-9 (R10709, EC 2.1.1.295). Catalysed by MPBQ/MSBQ methyltransferase: Lepto7376_1190.
- Chorismate => 4-Amino-4-deoxychorismate. Chorismate + L-Glutamine <=> 4-Amino-4-deoxychorismate + L-Glutamate (R01716, EC 2.6.1.85). Catalysed by para-aminobenzoate synthetase component I: Lepto7376_4126.
- 4-Amino-4-deoxychorismate => 4-Aminobenzoate. 4-Amino-4-deoxychorismate <=> 4-Aminobenzoate + Pyruvate (R05553, EC 4.1.3.38). Catalysed by 4-amino-4-deoxychorismate lyase: Lepto7376_2799.
- Phylloquinone => Phylloquinol. Phylloquinone + NADH + H+ <=> Phylloquinol + NAD+ (R03816, EC 1.6.5.2). Catalysed by NAD(P)H dehydrogenase (quinone): Lepto7376_2070.
- Heme => Heme O. Heme + H2O + trans,trans-Farnesyl diphosphate <=> Heme O + Diphosphate (R07411, EC 2.5.1.141). Catalysed by heme o synthase: Lepto7376_1816.
- Heme O => Heme A. Heme O + H2O + 2 Acceptor <=> Heme A + 2 Reduced acceptor (R07412, EC 1.17.99.9). Catalysed by heme a synthase: Lepto7376_1817.
- GTP => 7,8-Dihydroneopterin 3'-triphosphate. GTP + H2O <=> 7,8-Dihydroneopterin 3'-triphosphate + Formate (R00424, EC 3.5.4.16). Catalysed by GTP cyclohydrolase IA: Lepto7376_2088, Lepto7376_3959.
- 7,8-Dihydroneopterin 3'-triphosphate => 6-Pyruvoyltetrahydropterin. 7,8-Dihydroneopterin 3'-triphosphate <=> 6-Pyruvoyltetrahydropterin + Triphosphate (R04286, EC 4.2.3.12). Catalysed by 6-pyruvoyltetrahydropterin/6-carboxytetrahydropterin synthase: Lepto7376_1671.
- 4-Methyl-5-(2-phosphooxyethyl)thiazole + 4-Amino-5-hydroxymethyl-2-methylpyrimidine diphosphate => Thiamin monophosphate. 4-Amino-5-hydroxymethyl-2-methylpyrimidine diphosphate + 4-Methyl-5-(2-phosphooxyethyl)thiazole <=> Diphosphate + Thiamin monophosphate (R03223, EC 2.5.1.3). Catalysed by thiamine-phosphate pyrophosphorylase: Lepto7376_3226.
- Menaquinone => Menaquinol. Menaquinone + H+ + NADH <=> Menaquinol + NAD+ (R02964, EC 1.6.5.2). Catalysed by NAD(P)H dehydrogenase (quinone): Lepto7376_2070.
- NAD+ => NADP+. ATP + NAD+ <=> ADP + NADP+ (R00104, EC 2.7.1.23). Catalysed by NAD+ kinase: Lepto7376_0092, Lepto7376_0421.
- Tetrahydrofolate <=> THF-L-glutamate. ATP + Tetrahydrofolate + L-Glutamate <=> ADP + Orthophosphate + THF-L-glutamate (R00942, EC 6.3.2.17). Catalysed by dihydrofolate synthase / folylpolyglutamate synthase: Lepto7376_2761.
- 4-Amino-5-hydroxymethyl-2-methylpyrimidine => 4-Amino-2-methyl-5-(phosphooxymethyl)pyrimidine. ATP + 4-Amino-5-hydroxymethyl-2-methylpyrimidine <=> ADP + 4-Amino-2-methyl-5-(phosphooxymethyl)pyrimidine (R03471, EC 2.7.1.49). Catalysed by hydroxymethylpyrimidine/phosphomethylpyrimidine kinase: Lepto7376_0602.
- Enzyme N6-(dihydrolipoyl)lysine <=> Enzyme N6-(lipoyl)lysine. Enzyme N6-(dihydrolipoyl)lysine + NAD+ <=> Enzyme N6-(lipoyl)lysine + NADH + H+ (R07618, EC 1.8.1.4). Catalysed by dihydrolipoyl dehydrogenase: Lepto7376_3154.
- L-Methionine => S-Adenosyl-L-methionine. Orthophosphate + Diphosphate + S-Adenosyl-L-methionine <=> ATP + L-Methionine + H2O (R00177, EC 2.5.1.6). Catalysed by S-adenosylmethionine synthetase: Lepto7376_2828.
- Nicotinate => Nicotinate D-ribonucleotide. Nicotinate D-ribonucleotide + Diphosphate + ADP + Orthophosphate <=> Nicotinate + 5-Phospho-alpha-D-ribose 1-diphosphate + ATP + H2O + H+ (R01724, EC 6.3.4.21). Catalysed by nicotinate phosphoribosyltransferase: Lepto7376_3924.
- Biopterin => Tetrahydrobiopterin. Tetrahydrobiopterin + 2 NADP+ <=> Biopterin + 2 NADPH + 2 H+ (R01812, EC 1.5.1.33). Catalysed by pteridine reductase: Lepto7376_1117.
- 3-(4-Hydroxyphenyl)pyruvate => Homogentisate. 3-(4-Hydroxyphenyl)pyruvate + Oxygen <=> Homogentisate + CO2 (R02521, EC 1.13.11.27). Catalysed by 4-hydroxyphenylpyruvate dioxygenase: Lepto7376_0032.
- L-Cysteine => [Enzyme]-S-sulfanylcysteine. [Enzyme]-cysteine + L-Cysteine <=> [Enzyme]-S-sulfanylcysteine + L-Alanine (R07460, EC 2.8.1.7). Catalysed by cysteine desulfurase: Lepto7376_1506, Lepto7376_3237.
- Octanoic acid => [Lipoyl-carrier protein E2]-N6-octanoyl-L-lysine. ATP + Octanoic acid + Lipoyl-carrier protein E2 <=> [Lipoyl-carrier protein E2]-N6-octanoyl-L-lysine + AMP + Diphosphate (R12429, EC 6.3.1.20). Catalysed by lipoate---protein ligase: Lepto7376_1433.
- Biopterin => 7,8-Dihydrobiopterin. 7,8-Dihydrobiopterin + NADP+ <=> Biopterin + NADPH + H+ (R12644, EC 1.5.1.33). Catalysed by pteridine reductase: Lepto7376_1117.
- 7,8-Dihydrobiopterin => Tetrahydrobiopterin. Tetrahydrobiopterin + NADP+ <=> 7,8-Dihydrobiopterin + NADPH + H+ (R11765, EC 1.5.1.33). Catalysed by pteridine reductase: Lepto7376_1117.
- THF-polyglutamate <=> THF-polyglutamate. ATP + THF-polyglutamate(n) + L-Glutamate <=> ADP + Orthophosphate + THF-polyglutamate(n+1) (R04241, EC 6.3.2.17). Catalysed by dihydrofolate synthase / folylpolyglutamate synthase: Lepto7376_2761.

Other genes on the map:
- Lepto7376_1119: 2-amino-4-hydroxy-6-hydroxymethyldihydropteridin epyrophosphokinase [K00950; EC 2.7.6.3]
- Lepto7376_3414: 2-amino-4-hydroxy-6-hydroxymethyldihydropteridin epyrophosphokinase [K00950; EC 2.7.6.3]

Modules complete in this genome:
- Tocopherol/tocotorienol biosynthesis, homogentisate + phytyl/geranylgeranyl-PP => tocopherol/tocotorienol (M00112)
- Adenine ribonucleotide biosynthesis, IMP => ADP,ATP (M00049)
- Pyrimidine ribonucleotide biosynthesis, UMP => UDP/UTP,CDP/CTP (M00052)
- NAD biosynthesis, aspartate => quinolinate => NAD (M00115)
- Pantothenate biosynthesis, valine/L-aspartate => pantothenate (M00119)
- Coenzyme A biosynthesis, pantothenate => CoA (M00120)
- Heme biosynthesis, plants and bacteria, glutamate => heme (M00121)
- Lipoic acid biosynthesis, plants and bacteria, octanoyl-ACP => dihydrolipoyl-E2/H (M00881)
- Molybdenum cofactor biosynthesis, GTP => molybdenum cofactor (M00880)
- Biotin biosynthesis, BioU pathway, pimeloyl-ACP/CoA => biotin (M00950)
